A KEGG organism pathway
Organism: Chlamydia psittaci 08DC60 (Prokaryotes > Bacteria > Chlamydiota > Chlamydia)
The steps and any description are KEGG's general ones. This genome's genes are matched to them by orthology.

## Interactions and regulation (reference wiring, genes placed by orthology)
* Key: -> activation, -| inhibition, => induced expression, =| repressed expression, --- binding, -+- dissociation, ..> indirect effect, -/- lost interaction, ... state change.
* beta-Lactam antibiotics -| CPS0D_0409 [ftsI]
* beta-Lactam antibiotics -> CPS0D_0592 [oppA] group (CPS0D_0592 [oppA], CPS0D_0649 [oppB], CPS0D_0650 [oppC], CPS0D_0652 [oppD], CPS0D_0651 [oppF]) (indirect effect)

## Genes
* CPS0D_0592: extracellular solute-binding protein [K15580]
* CPS0D_0649: putative peptide ABC transport system permease protein [K15581]
* CPS0D_0650: oligopeptide transport system membrane permease [K15582]
* CPS0D_0652: peptide ABC transporter, ATP-binding protein [K15583]
* CPS0D_0651: putative ABC transporter family protein [K10823]
* CPS0D_0409: putative penicillin binding protein [K03587; EC 3.4.16.4]

This pathway is beta-Lactam resistance - Chlamydia psittaci 08DC60.
KEGG pathway cht01501
Class: Human Diseases > Drug resistance: antimicrobial
